One subsystem of Generated by homology with MetaCyc database (JunGeng/Microbiota-D3), a genome-scale metabolic model of Mitsuokella multacida DSM 20544: 4 reactions and 5 genes.

reaction | equation | compartment | EC | gene rule | PMID
2,3-dihydroxy-3-methylvalerate hydro-lyase;(R)-2,3-dihydroxy-3-methylpentanoate dehydratase;dihydroxy-acid dehydratase | (R)-2,3-dihydroxy-3-methylpentanoate => (S)-3-methyl-2-oxopentanoate + H2O | system | 4.2.1.9 | ilvD [WP_005839706.1] | -
(S)-2-aceto-2-hydroxybutanoate synthase;acetohydroxybutanoate synthase;pyruvate:2-oxobutanoate acetaldehydetransferase (decarboxylating) | 2-oxobutanoate + H+ + pyruvate => (S)-2-aceto-2-hydroxybutanoate + CO2 | system | 2.2.1.6 | ilvN [WP_005839148.1] or ilvB [WP_005839153.1] or ilvB [WP_005841435.1] or ilvN [WP_005841436.1] | -
(R)-2-methylmalate hydro-lyase (2-methylmaleate-forming) | (R)-citramalate <=> citraconate + H2O | system | 4.2.1.35 | MITSMUL_RS02405 [WP_005839615.1] or WP_040635775.1 | -
beta-methyl-D-malate hydro-lyase (2-methylmaleate-forming) | citraconate + H2O => (2R,3S)-3-methylmalate | system | - | MITSMUL_RS02405 [WP_005839615.1] or WP_040635775.1 | -

Genes: ilvD, ilvN, ilvB, MITSMUL_RS02405, WP_040635775.1

Subsystem: L-isoleucine biosynthesis II